Methionine and cysteine metabolism in Homo sapiens (part 2 of 2)
Subsystem of Male whole body metabolic reconstruction, Harvetta. (Digital-Metabolic-Twin-Centre/gpuGEM), a genome-scale metabolic model of Homo sapiens. It holds 365 reactions and 31 genes.

reaction | equation | compartment | EC | gene rule | PMID
Heart_r0193: L-Cysteine L-Homocysteine-Lyase (Deaminating) | H2O + L-Cysteine <-> Ammonia + Hydrogen Ion + Pyruvic acid + Hydrogen sulfide | cytosol | - | CTH | -
Heart_r0595: 3-Mercaptopyruvate:Cyanide Sulfurtransferase | Hydrogen Ion + Sulfite + 3-Mercaptopyruvic acid -> Pyruvic acid + Thiosulfate | cytosol | - | MPST or TST | -
Heart_SFCYSc: Formation of Sulfocysteine | Hydrogen Ion + Sulfite + L-Cysteine <-> Cysteine-S-sulfate | cytosol | - | - | -
Heart_HMR_4701: S-Adenosyl-L-Methionine:Sarcosine N-Methyltransferase | Hydrogen Ion + S-Adenosylhomocysteine + Dimethylglycine -> S-Adenosylmethionine + Sarcosine | cytosol | 1.5.8.4 | SARDH or DMGDH | -
Heart_SULFOX: Sulfite Oxidase | H2O [cytosol] + Sulfite [cytosol] + 2 Ferricytochrome C [mitochondrion] -> 2 Hydrogen Ion [cytosol] + 2 Ferrocytochrome C [mitochondrion] + Sulfate [cytosol] | several | - | SUOX | -
Heart_METAT: Methionine Adenosyltransferase | H2O + ATP + L-Methionine -> Phosphate + S-Adenosylmethionine + Pyrophosphate | cytosol | 2.5.1.6 | MAT1A or (MAT2B and MAT2A) or (MAT2B and MAT2A) | -
Heart_METS: Methionine Synthase | 5-Methyltetrahydrofolic acid + Homocysteine -> Hydrogen Ion + L-Methionine + Tetrahydrofolic acid | cytosol | 2.1.1.13 | MTR | -
Heart_CYSTS: Cystathionine Beta-Synthase | L-Serine + Homocysteine -> H2O + L-Cystathionine | cytosol | 4.2.1.22 | SLC3A1 and SLC7A9 | -
Heart_CYSTGL: Cystathionine G-Lyase | H2O + L-Cystathionine -> Ammonia + 2-Ketobutyric acid + L-Cysteine | cytosol | 4.4.1.1 | SLC7A11 and SLC3A2 | -
Heart_AHC: Adenosylhomocysteinase | H2O + S-Adenosylhomocysteine <-> Adenosine + Homocysteine | cytosol | 3.3.1.1 | - | -
Scord_SULFOX: Sulfite Oxidase | H2O [cytosol] + Sulfite [cytosol] + 2 Ferricytochrome C [mitochondrion] -> 2 Hydrogen Ion [cytosol] + 2 Ferrocytochrome C [mitochondrion] + Sulfate [cytosol] | several | - | SUOX | -
Scord_r0027: NADPH:Coa-Glutathione Oxidoreductase | NADP + 2 L-Cysteine <-> Hydrogen Ion + NADPH + L-Cystine | cytosol | 1.8.1.10 | TXNRD2 or TXNRD1 | -
Scord_r0193: L-Cysteine L-Homocysteine-Lyase (Deaminating) | H2O + L-Cysteine <-> Ammonia + Hydrogen Ion + Pyruvic acid + Hydrogen sulfide | cytosol | - | CTH | -
Scord_r0595: 3-Mercaptopyruvate:Cyanide Sulfurtransferase | Hydrogen Ion + Sulfite + 3-Mercaptopyruvic acid -> Pyruvic acid + Thiosulfate | cytosol | - | MPST or TST | -
Agland_r0027: NADPH:Coa-Glutathione Oxidoreductase | NADP + 2 L-Cysteine <-> Hydrogen Ion + NADPH + L-Cystine | cytosol | 1.8.1.10 | TXNRD2 or TXNRD1 | -
Agland_r0193: L-Cysteine L-Homocysteine-Lyase (Deaminating) | H2O + L-Cysteine <-> Ammonia + Hydrogen Ion + Pyruvic acid + Hydrogen sulfide | cytosol | - | CTH | -
Agland_r0595: 3-Mercaptopyruvate:Cyanide Sulfurtransferase | Hydrogen Ion + Sulfite + 3-Mercaptopyruvic acid -> Pyruvic acid + Thiosulfate | cytosol | - | MPST or TST | -
Agland_HMR_4701: S-Adenosyl-L-Methionine:Sarcosine N-Methyltransferase | Hydrogen Ion + S-Adenosylhomocysteine + Dimethylglycine -> S-Adenosylmethionine + Sarcosine | cytosol | 1.5.8.4 | SARDH or DMGDH | -
Agland_HMR_3915: Histamine N-Methyltransferase | S-Adenosylmethionine + Tetrahydrofolic acid -> S-Adenosylhomocysteine + 5-Methyltetrahydrofolic acid | cytosol | 2.1.1.8 | HNMT | -
Agland_METS: Methionine Synthase | 5-Methyltetrahydrofolic acid + Homocysteine -> Hydrogen Ion + L-Methionine + Tetrahydrofolic acid | cytosol | 2.1.1.13 | MTR | -
Agland_METAT: Methionine Adenosyltransferase | H2O + ATP + L-Methionine -> Phosphate + S-Adenosylmethionine + Pyrophosphate | cytosol | 2.5.1.6 | MAT1A or (MAT2B and MAT2A) or (MAT2B and MAT2A) | -
Agland_UNK3r: " 2-Keto-4-Methylthiobutyrate Transamination, Reversible" | L-Glutamic acid + 2-Oxo-4-methylthiobutanoic acid <-> Oxoglutaric acid + L-Methionine | cytosol | - | - | -
Agland_CYSTA: Cysteine Transaminase | Oxoglutaric acid + L-Cysteine <-> L-Glutamic acid + 3-Mercaptopyruvic acid | cytosol | 2.6.1.1, 2.6.1.3 | GOT1 | -
Agland_AHC: Adenosylhomocysteinase | H2O + S-Adenosylhomocysteine <-> Adenosine + Homocysteine | cytosol | 3.3.1.1 | - | -
Agland_LHCYSTIN: Formation of Homocystine | 2 Glutathione + L-Homocystine <-> 2 Homocysteine + Oxidized glutathione | cytosol | - | - | -
Urinarybladder_SULFOX: Sulfite Oxidase | H2O [cytosol] + Sulfite [cytosol] + 2 Ferricytochrome C [mitochondrion] -> 2 Hydrogen Ion [cytosol] + 2 Ferrocytochrome C [mitochondrion] + Sulfate [cytosol] | several | - | SUOX | -
Urinarybladder_r0027: NADPH:Coa-Glutathione Oxidoreductase | NADP + 2 L-Cysteine <-> Hydrogen Ion + NADPH + L-Cystine | cytosol | 1.8.1.10 | TXNRD2 or TXNRD1 | -
Urinarybladder_r0193: L-Cysteine L-Homocysteine-Lyase (Deaminating) | H2O + L-Cysteine <-> Ammonia + Hydrogen Ion + Pyruvic acid + Hydrogen sulfide | cytosol | - | CTH | -
Urinarybladder_r0595: 3-Mercaptopyruvate:Cyanide Sulfurtransferase | Hydrogen Ion + Sulfite + 3-Mercaptopyruvic acid -> Pyruvic acid + Thiosulfate | cytosol | - | MPST or TST | -
Urinarybladder_HMR_4701: S-Adenosyl-L-Methionine:Sarcosine N-Methyltransferase | Hydrogen Ion + S-Adenosylhomocysteine + Dimethylglycine -> S-Adenosylmethionine + Sarcosine | cytosol | 1.5.8.4 | SARDH or DMGDH | -
Urinarybladder_HMR_3915: Histamine N-Methyltransferase | S-Adenosylmethionine + Tetrahydrofolic acid -> S-Adenosylhomocysteine + 5-Methyltetrahydrofolic acid | cytosol | 2.1.1.8 | HNMT | -
Urinarybladder_METS: Methionine Synthase | 5-Methyltetrahydrofolic acid + Homocysteine -> Hydrogen Ion + L-Methionine + Tetrahydrofolic acid | cytosol | 2.1.1.13 | MTR | -
Urinarybladder_METAT: Methionine Adenosyltransferase | H2O + ATP + L-Methionine -> Phosphate + S-Adenosylmethionine + Pyrophosphate | cytosol | 2.5.1.6 | MAT1A or (MAT2B and MAT2A) or (MAT2B and MAT2A) | -
Urinarybladder_UNK3r: " 2-Keto-4-Methylthiobutyrate Transamination, Reversible" | L-Glutamic acid + 2-Oxo-4-methylthiobutanoic acid <-> Oxoglutaric acid + L-Methionine | cytosol | - | - | -
Urinarybladder_CYSTA: Cysteine Transaminase | Oxoglutaric acid + L-Cysteine <-> L-Glutamic acid + 3-Mercaptopyruvic acid | cytosol | 2.6.1.1, 2.6.1.3 | GOT1 | -
Urinarybladder_AHC: Adenosylhomocysteinase | H2O + S-Adenosylhomocysteine <-> Adenosine + Homocysteine | cytosol | 3.3.1.1 | - | -
Thyroidgland_CYSTA: Cysteine Transaminase | Oxoglutaric acid + L-Cysteine <-> L-Glutamic acid + 3-Mercaptopyruvic acid | cytosol | 2.6.1.1, 2.6.1.3 | GOT1 | -
Thyroidgland_r0595: 3-Mercaptopyruvate:Cyanide Sulfurtransferase | Hydrogen Ion + Sulfite + 3-Mercaptopyruvic acid -> Pyruvic acid + Thiosulfate | cytosol | - | MPST or TST | -
Thyroidgland_r0193: L-Cysteine L-Homocysteine-Lyase (Deaminating) | H2O + L-Cysteine <-> Ammonia + Hydrogen Ion + Pyruvic acid + Hydrogen sulfide | cytosol | - | CTH | -
Thyroidgland_r0027: NADPH:Coa-Glutathione Oxidoreductase | NADP + 2 L-Cysteine <-> Hydrogen Ion + NADPH + L-Cystine | cytosol | 1.8.1.10 | TXNRD2 or TXNRD1 | -
Thyroidgland_HMR_4701: S-Adenosyl-L-Methionine:Sarcosine N-Methyltransferase | Hydrogen Ion + S-Adenosylhomocysteine + Dimethylglycine -> S-Adenosylmethionine + Sarcosine | cytosol | 1.5.8.4 | SARDH or DMGDH | -
Thyroidgland_HMR_3915: Histamine N-Methyltransferase | S-Adenosylmethionine + Tetrahydrofolic acid -> S-Adenosylhomocysteine + 5-Methyltetrahydrofolic acid | cytosol | 2.1.1.8 | HNMT | -
Thyroidgland_AHC: Adenosylhomocysteinase | H2O + S-Adenosylhomocysteine <-> Adenosine + Homocysteine | cytosol | 3.3.1.1 | - | -
Thyroidgland_METAT: Methionine Adenosyltransferase | H2O + ATP + L-Methionine -> Phosphate + S-Adenosylmethionine + Pyrophosphate | cytosol | 2.5.1.6 | MAT1A or (MAT2B and MAT2A) or (MAT2B and MAT2A) | -
Thyroidgland_SULFOX: Sulfite Oxidase | H2O [cytosol] + Sulfite [cytosol] + 2 Ferricytochrome C [mitochondrion] -> 2 Hydrogen Ion [cytosol] + 2 Ferrocytochrome C [mitochondrion] + Sulfate [cytosol] | several | - | SUOX | -
Pthyroidgland_SULFOX: Sulfite Oxidase | H2O [cytosol] + Sulfite [cytosol] + 2 Ferricytochrome C [mitochondrion] -> 2 Hydrogen Ion [cytosol] + 2 Ferrocytochrome C [mitochondrion] + Sulfate [cytosol] | several | - | SUOX | -
Pthyroidgland_r0027: NADPH:Coa-Glutathione Oxidoreductase | NADP + 2 L-Cysteine <-> Hydrogen Ion + NADPH + L-Cystine | cytosol | 1.8.1.10 | TXNRD2 or TXNRD1 | -
Pthyroidgland_CYSGLTH: Glutathione:Cystine Oxidoreductase | L-Cystine + 2 Glutathione <-> 2 L-Cysteine + Oxidized glutathione | cytosol | 1.8.4.4 | - | -
Pthyroidgland_LHCYSTIN: Formation of Homocystine | 2 Glutathione + L-Homocystine <-> 2 Homocysteine + Oxidized glutathione | cytosol | - | - | -
Pthyroidgland_METS: Methionine Synthase | 5-Methyltetrahydrofolic acid + Homocysteine -> Hydrogen Ion + L-Methionine + Tetrahydrofolic acid | cytosol | 2.1.1.13 | MTR | -
Pthyroidgland_HMR_4701: S-Adenosyl-L-Methionine:Sarcosine N-Methyltransferase | Hydrogen Ion + S-Adenosylhomocysteine + Dimethylglycine -> S-Adenosylmethionine + Sarcosine | cytosol | 1.5.8.4 | SARDH or DMGDH | -
Pthyroidgland_HMR_3915: Histamine N-Methyltransferase | S-Adenosylmethionine + Tetrahydrofolic acid -> S-Adenosylhomocysteine + 5-Methyltetrahydrofolic acid | cytosol | 2.1.1.8 | HNMT | -
Pthyroidgland_AHC: Adenosylhomocysteinase | H2O + S-Adenosylhomocysteine <-> Adenosine + Homocysteine | cytosol | 3.3.1.1 | - | -
Stomach_CYSTA: Cysteine Transaminase | Oxoglutaric acid + L-Cysteine <-> L-Glutamic acid + 3-Mercaptopyruvic acid | cytosol | 2.6.1.1, 2.6.1.3 | GOT1 | -
Stomach_r0595: 3-Mercaptopyruvate:Cyanide Sulfurtransferase | Hydrogen Ion + Sulfite + 3-Mercaptopyruvic acid -> Pyruvic acid + Thiosulfate | cytosol | - | MPST or TST | -
Stomach_r0193: L-Cysteine L-Homocysteine-Lyase (Deaminating) | H2O + L-Cysteine <-> Ammonia + Hydrogen Ion + Pyruvic acid + Hydrogen sulfide | cytosol | - | CTH | -
Stomach_r0027: NADPH:Coa-Glutathione Oxidoreductase | NADP + 2 L-Cysteine <-> Hydrogen Ion + NADPH + L-Cystine | cytosol | 1.8.1.10 | TXNRD2 or TXNRD1 | -
Stomach_HMR_4701: S-Adenosyl-L-Methionine:Sarcosine N-Methyltransferase | Hydrogen Ion + S-Adenosylhomocysteine + Dimethylglycine -> S-Adenosylmethionine + Sarcosine | cytosol | 1.5.8.4 | SARDH or DMGDH | -
Stomach_HMR_3915: Histamine N-Methyltransferase | S-Adenosylmethionine + Tetrahydrofolic acid -> S-Adenosylhomocysteine + 5-Methyltetrahydrofolic acid | cytosol | 2.1.1.8 | HNMT | -
Stomach_METS: Methionine Synthase | 5-Methyltetrahydrofolic acid + Homocysteine -> Hydrogen Ion + L-Methionine + Tetrahydrofolic acid | cytosol | 2.1.1.13 | MTR | -
Stomach_METAT: Methionine Adenosyltransferase | H2O + ATP + L-Methionine -> Phosphate + S-Adenosylmethionine + Pyrophosphate | cytosol | 2.5.1.6 | MAT1A or (MAT2B and MAT2A) or (MAT2B and MAT2A) | -
Stomach_AHC: Adenosylhomocysteinase | H2O + S-Adenosylhomocysteine <-> Adenosine + Homocysteine | cytosol | 3.3.1.1 | - | -
Stomach_SULFOX: Sulfite Oxidase | H2O [cytosol] + Sulfite [cytosol] + 2 Ferricytochrome C [mitochondrion] -> 2 Hydrogen Ion [cytosol] + 2 Ferrocytochrome C [mitochondrion] + Sulfate [cytosol] | several | - | SUOX | -
Ovary_SULFOX: Sulfite Oxidase | H2O [cytosol] + Sulfite [cytosol] + 2 Ferricytochrome C [mitochondrion] -> 2 Hydrogen Ion [cytosol] + 2 Ferrocytochrome C [mitochondrion] + Sulfate [cytosol] | several | - | SUOX | -
Ovary_r0027: NADPH:Coa-Glutathione Oxidoreductase | NADP + 2 L-Cysteine <-> Hydrogen Ion + NADPH + L-Cystine | cytosol | 1.8.1.10 | TXNRD2 or TXNRD1 | -
Ovary_CYSGLTH: Glutathione:Cystine Oxidoreductase | L-Cystine + 2 Glutathione <-> 2 L-Cysteine + Oxidized glutathione | cytosol | 1.8.4.4 | - | -
Ovary_CYSTA: Cysteine Transaminase | Oxoglutaric acid + L-Cysteine <-> L-Glutamic acid + 3-Mercaptopyruvic acid | cytosol | 2.6.1.1, 2.6.1.3 | GOT1 | -
Ovary_UNK3r: " 2-Keto-4-Methylthiobutyrate Transamination, Reversible" | L-Glutamic acid + 2-Oxo-4-methylthiobutanoic acid <-> Oxoglutaric acid + L-Methionine | cytosol | - | - | -
Ovary_METAT: Methionine Adenosyltransferase | H2O + ATP + L-Methionine -> Phosphate + S-Adenosylmethionine + Pyrophosphate | cytosol | 2.5.1.6 | MAT1A or (MAT2B and MAT2A) or (MAT2B and MAT2A) | -
Ovary_HMR_3915: Histamine N-Methyltransferase | S-Adenosylmethionine + Tetrahydrofolic acid -> S-Adenosylhomocysteine + 5-Methyltetrahydrofolic acid | cytosol | 2.1.1.8 | HNMT | -
Ovary_METS: Methionine Synthase | 5-Methyltetrahydrofolic acid + Homocysteine -> Hydrogen Ion + L-Methionine + Tetrahydrofolic acid | cytosol | 2.1.1.13 | MTR | -
Ovary_r0595: 3-Mercaptopyruvate:Cyanide Sulfurtransferase | Hydrogen Ion + Sulfite + 3-Mercaptopyruvic acid -> Pyruvic acid + Thiosulfate | cytosol | - | MPST or TST | -
Ovary_HMR_4701: S-Adenosyl-L-Methionine:Sarcosine N-Methyltransferase | Hydrogen Ion + S-Adenosylhomocysteine + Dimethylglycine -> S-Adenosylmethionine + Sarcosine | cytosol | 1.5.8.4 | SARDH or DMGDH | -
Ovary_AHC: Adenosylhomocysteinase | H2O + S-Adenosylhomocysteine <-> Adenosine + Homocysteine | cytosol | 3.3.1.1 | - | -
Ovary_LHCYSTIN: Formation of Homocystine | 2 Glutathione + L-Homocystine <-> 2 Homocysteine + Oxidized glutathione | cytosol | - | - | -
Uterus_CYSTA: Cysteine Transaminase | Oxoglutaric acid + L-Cysteine <-> L-Glutamic acid + 3-Mercaptopyruvic acid | cytosol | 2.6.1.1, 2.6.1.3 | GOT1 | -
Uterus_r0595: 3-Mercaptopyruvate:Cyanide Sulfurtransferase | Hydrogen Ion + Sulfite + 3-Mercaptopyruvic acid -> Pyruvic acid + Thiosulfate | cytosol | - | MPST or TST | -
Uterus_r0193: L-Cysteine L-Homocysteine-Lyase (Deaminating) | H2O + L-Cysteine <-> Ammonia + Hydrogen Ion + Pyruvic acid + Hydrogen sulfide | cytosol | - | CTH | -
Uterus_r0027: NADPH:Coa-Glutathione Oxidoreductase | NADP + 2 L-Cysteine <-> Hydrogen Ion + NADPH + L-Cystine | cytosol | 1.8.1.10 | TXNRD2 or TXNRD1 | -
Uterus_HMR_4701: S-Adenosyl-L-Methionine:Sarcosine N-Methyltransferase | Hydrogen Ion + S-Adenosylhomocysteine + Dimethylglycine -> S-Adenosylmethionine + Sarcosine | cytosol | 1.5.8.4 | SARDH or DMGDH | -
Uterus_HMR_3915: Histamine N-Methyltransferase | S-Adenosylmethionine + Tetrahydrofolic acid -> S-Adenosylhomocysteine + 5-Methyltetrahydrofolic acid | cytosol | 2.1.1.8 | HNMT | -
Uterus_METS: Methionine Synthase | 5-Methyltetrahydrofolic acid + Homocysteine -> Hydrogen Ion + L-Methionine + Tetrahydrofolic acid | cytosol | 2.1.1.13 | MTR | -
Uterus_METAT: Methionine Adenosyltransferase | H2O + ATP + L-Methionine -> Phosphate + S-Adenosylmethionine + Pyrophosphate | cytosol | 2.5.1.6 | MAT1A or (MAT2B and MAT2A) or (MAT2B and MAT2A) | -
Uterus_AHC: Adenosylhomocysteinase | H2O + S-Adenosylhomocysteine <-> Adenosine + Homocysteine | cytosol | 3.3.1.1 | - | -
Uterus_SULFOX: Sulfite Oxidase | H2O [cytosol] + Sulfite [cytosol] + 2 Ferricytochrome C [mitochondrion] -> 2 Hydrogen Ion [cytosol] + 2 Ferrocytochrome C [mitochondrion] + Sulfate [cytosol] | several | - | SUOX | -
Breast_CYSTA: Cysteine Transaminase | Oxoglutaric acid + L-Cysteine <-> L-Glutamic acid + 3-Mercaptopyruvic acid | cytosol | 2.6.1.1, 2.6.1.3 | GOT1 | -
Breast_r0595: 3-Mercaptopyruvate:Cyanide Sulfurtransferase | Hydrogen Ion + Sulfite + 3-Mercaptopyruvic acid -> Pyruvic acid + Thiosulfate | cytosol | - | MPST or TST | -
Breast_r0193: L-Cysteine L-Homocysteine-Lyase (Deaminating) | H2O + L-Cysteine <-> Ammonia + Hydrogen Ion + Pyruvic acid + Hydrogen sulfide | cytosol | - | CTH | -
Breast_r0027: NADPH:Coa-Glutathione Oxidoreductase | NADP + 2 L-Cysteine <-> Hydrogen Ion + NADPH + L-Cystine | cytosol | 1.8.1.10 | TXNRD2 or TXNRD1 | -
Breast_HMR_4701: S-Adenosyl-L-Methionine:Sarcosine N-Methyltransferase | Hydrogen Ion + S-Adenosylhomocysteine + Dimethylglycine -> S-Adenosylmethionine + Sarcosine | cytosol | 1.5.8.4 | SARDH or DMGDH | -
Breast_HMR_3915: Histamine N-Methyltransferase | S-Adenosylmethionine + Tetrahydrofolic acid -> S-Adenosylhomocysteine + 5-Methyltetrahydrofolic acid | cytosol | 2.1.1.8 | HNMT | -
Breast_METS: Methionine Synthase | 5-Methyltetrahydrofolic acid + Homocysteine -> Hydrogen Ion + L-Methionine + Tetrahydrofolic acid | cytosol | 2.1.1.13 | MTR | -
Breast_METAT: Methionine Adenosyltransferase | H2O + ATP + L-Methionine -> Phosphate + S-Adenosylmethionine + Pyrophosphate | cytosol | 2.5.1.6 | MAT1A or (MAT2B and MAT2A) or (MAT2B and MAT2A) | -
Breast_AHC: Adenosylhomocysteinase | H2O + S-Adenosylhomocysteine <-> Adenosine + Homocysteine | cytosol | 3.3.1.1 | - | -
Cervix_METAT: Methionine Adenosyltransferase | H2O + ATP + L-Methionine -> Phosphate + S-Adenosylmethionine + Pyrophosphate | cytosol | 2.5.1.6 | MAT1A or (MAT2B and MAT2A) or (MAT2B and MAT2A) | -
Cervix_HMR_3915: Histamine N-Methyltransferase | S-Adenosylmethionine + Tetrahydrofolic acid -> S-Adenosylhomocysteine + 5-Methyltetrahydrofolic acid | cytosol | 2.1.1.8 | HNMT | -
Cervix_AHC: Adenosylhomocysteinase | H2O + S-Adenosylhomocysteine <-> Adenosine + Homocysteine | cytosol | 3.3.1.1 | - | -
Cervix_LHCYSTIN: Formation of Homocystine | 2 Glutathione + L-Homocystine <-> 2 Homocysteine + Oxidized glutathione | cytosol | - | - | -
Cervix_CYSGLTH: Glutathione:Cystine Oxidoreductase | L-Cystine + 2 Glutathione <-> 2 L-Cysteine + Oxidized glutathione | cytosol | 1.8.4.4 | - | -
Cervix_CYSTA: Cysteine Transaminase | Oxoglutaric acid + L-Cysteine <-> L-Glutamic acid + 3-Mercaptopyruvic acid | cytosol | 2.6.1.1, 2.6.1.3 | GOT1 | -
Cervix_r0595: 3-Mercaptopyruvate:Cyanide Sulfurtransferase | Hydrogen Ion + Sulfite + 3-Mercaptopyruvic acid -> Pyruvic acid + Thiosulfate | cytosol | - | MPST or TST | -
Cervix_r0193: L-Cysteine L-Homocysteine-Lyase (Deaminating) | H2O + L-Cysteine <-> Ammonia + Hydrogen Ion + Pyruvic acid + Hydrogen sulfide | cytosol | - | CTH | -
Cervix_r0027: NADPH:Coa-Glutathione Oxidoreductase | NADP + 2 L-Cysteine <-> Hydrogen Ion + NADPH + L-Cystine | cytosol | 1.8.1.10 | TXNRD2 or TXNRD1 | -
Cervix_HMR_4701: S-Adenosyl-L-Methionine:Sarcosine N-Methyltransferase | Hydrogen Ion + S-Adenosylhomocysteine + Dimethylglycine -> S-Adenosylmethionine + Sarcosine | cytosol | 1.5.8.4 | SARDH or DMGDH | -
Cervix_r0060: L-Serine Ammonia-Lyase Ec:4.3.1.17 | L-Serine -> Ammonia + Pyruvic acid | cytosol | 4.3.1.17 | SDS | -
Bcells_UNK3r: " 2-Keto-4-Methylthiobutyrate Transamination, Reversible" | L-Glutamic acid + 2-Oxo-4-methylthiobutanoic acid <-> Oxoglutaric acid + L-Methionine | cytosol | - | - | -
Bcells_METAT: Methionine Adenosyltransferase | H2O + ATP + L-Methionine -> Phosphate + S-Adenosylmethionine + Pyrophosphate | cytosol | 2.5.1.6 | MAT1A or (MAT2B and MAT2A) or (MAT2B and MAT2A) | -
Bcells_AHC: Adenosylhomocysteinase | H2O + S-Adenosylhomocysteine <-> Adenosine + Homocysteine | cytosol | 3.3.1.1 | - | -
Bcells_METS: Methionine Synthase | 5-Methyltetrahydrofolic acid + Homocysteine -> Hydrogen Ion + L-Methionine + Tetrahydrofolic acid | cytosol | 2.1.1.13 | MTR | -
Bcells_r0027: NADPH:Coa-Glutathione Oxidoreductase | NADP + 2 L-Cysteine <-> Hydrogen Ion + NADPH + L-Cystine | cytosol | 1.8.1.10 | TXNRD2 or TXNRD1 | -
Bcells_CYSGLTH: Glutathione:Cystine Oxidoreductase | L-Cystine + 2 Glutathione <-> 2 L-Cysteine + Oxidized glutathione | cytosol | 1.8.4.4 | - | -
Bcells_r0193: L-Cysteine L-Homocysteine-Lyase (Deaminating) | H2O + L-Cysteine <-> Ammonia + Hydrogen Ion + Pyruvic acid + Hydrogen sulfide | cytosol | - | CTH | -
CD4Tcells_UNK3r: " 2-Keto-4-Methylthiobutyrate Transamination, Reversible" | L-Glutamic acid + 2-Oxo-4-methylthiobutanoic acid <-> Oxoglutaric acid + L-Methionine | cytosol | - | - | -
CD4Tcells_METAT: Methionine Adenosyltransferase | H2O + ATP + L-Methionine -> Phosphate + S-Adenosylmethionine + Pyrophosphate | cytosol | 2.5.1.6 | MAT1A or (MAT2B and MAT2A) or (MAT2B and MAT2A) | -
CD4Tcells_AHC: Adenosylhomocysteinase | H2O + S-Adenosylhomocysteine <-> Adenosine + Homocysteine | cytosol | 3.3.1.1 | - | -
CD4Tcells_METS: Methionine Synthase | 5-Methyltetrahydrofolic acid + Homocysteine -> Hydrogen Ion + L-Methionine + Tetrahydrofolic acid | cytosol | 2.1.1.13 | MTR | -
CD4Tcells_r0027: NADPH:Coa-Glutathione Oxidoreductase | NADP + 2 L-Cysteine <-> Hydrogen Ion + NADPH + L-Cystine | cytosol | 1.8.1.10 | TXNRD2 or TXNRD1 | -
CD4Tcells_CYSGLTH: Glutathione:Cystine Oxidoreductase | L-Cystine + 2 Glutathione <-> 2 L-Cysteine + Oxidized glutathione | cytosol | 1.8.4.4 | - | -
CD4Tcells_r0193: L-Cysteine L-Homocysteine-Lyase (Deaminating) | H2O + L-Cysteine <-> Ammonia + Hydrogen Ion + Pyruvic acid + Hydrogen sulfide | cytosol | - | CTH | -
Nkcells_UNK3r: " 2-Keto-4-Methylthiobutyrate Transamination, Reversible" | L-Glutamic acid + 2-Oxo-4-methylthiobutanoic acid <-> Oxoglutaric acid + L-Methionine | cytosol | - | - | -
Nkcells_METAT: Methionine Adenosyltransferase | H2O + ATP + L-Methionine -> Phosphate + S-Adenosylmethionine + Pyrophosphate | cytosol | 2.5.1.6 | MAT1A or (MAT2B and MAT2A) or (MAT2B and MAT2A) | -
Nkcells_AHC: Adenosylhomocysteinase | H2O + S-Adenosylhomocysteine <-> Adenosine + Homocysteine | cytosol | 3.3.1.1 | - | -
Nkcells_METS: Methionine Synthase | 5-Methyltetrahydrofolic acid + Homocysteine -> Hydrogen Ion + L-Methionine + Tetrahydrofolic acid | cytosol | 2.1.1.13 | MTR | -
Nkcells_r0027: NADPH:Coa-Glutathione Oxidoreductase | NADP + 2 L-Cysteine <-> Hydrogen Ion + NADPH + L-Cystine | cytosol | 1.8.1.10 | TXNRD2 or TXNRD1 | -
Nkcells_CYSGLTH: Glutathione:Cystine Oxidoreductase | L-Cystine + 2 Glutathione <-> 2 L-Cysteine + Oxidized glutathione | cytosol | 1.8.4.4 | - | -
Nkcells_r0193: L-Cysteine L-Homocysteine-Lyase (Deaminating) | H2O + L-Cysteine <-> Ammonia + Hydrogen Ion + Pyruvic acid + Hydrogen sulfide | cytosol | - | CTH | -
Nkcells_LHCYSTIN: Formation of Homocystine | 2 Glutathione + L-Homocystine <-> 2 Homocysteine + Oxidized glutathione | cytosol | - | - | -
Monocyte_r0027: NADPH:Coa-Glutathione Oxidoreductase | NADP + 2 L-Cysteine <-> Hydrogen Ion + NADPH + L-Cystine | cytosol | 1.8.1.10 | TXNRD2 or TXNRD1 | -
Monocyte_r0193: L-Cysteine L-Homocysteine-Lyase (Deaminating) | H2O + L-Cysteine <-> Ammonia + Hydrogen Ion + Pyruvic acid + Hydrogen sulfide | cytosol | - | CTH | -
Monocyte_r0595: 3-Mercaptopyruvate:Cyanide Sulfurtransferase | Hydrogen Ion + Sulfite + 3-Mercaptopyruvic acid -> Pyruvic acid + Thiosulfate | cytosol | - | MPST or TST | -
Platelet_AHC: Adenosylhomocysteinase | H2O + S-Adenosylhomocysteine <-> Adenosine + Homocysteine | cytosol | 3.3.1.1 | - | -
Platelet_LHCYSTIN: Formation of Homocystine | 2 Glutathione + L-Homocystine <-> 2 Homocysteine + Oxidized glutathione | cytosol | - | - | -
Platelet_CYSGLTH: Glutathione:Cystine Oxidoreductase | L-Cystine + 2 Glutathione <-> 2 L-Cysteine + Oxidized glutathione | cytosol | 1.8.4.4 | - | -
Platelet_CYSTA: Cysteine Transaminase | Oxoglutaric acid + L-Cysteine <-> L-Glutamic acid + 3-Mercaptopyruvic acid | cytosol | 2.6.1.1, 2.6.1.3 | GOT1 | -
Platelet_UNK3r: " 2-Keto-4-Methylthiobutyrate Transamination, Reversible" | L-Glutamic acid + 2-Oxo-4-methylthiobutanoic acid <-> Oxoglutaric acid + L-Methionine | cytosol | - | - | -
Platelet_METAT: Methionine Adenosyltransferase | H2O + ATP + L-Methionine -> Phosphate + S-Adenosylmethionine + Pyrophosphate | cytosol | 2.5.1.6 | MAT1A or (MAT2B and MAT2A) or (MAT2B and MAT2A) | -
Platelet_r0595: 3-Mercaptopyruvate:Cyanide Sulfurtransferase | Hydrogen Ion + Sulfite + 3-Mercaptopyruvic acid -> Pyruvic acid + Thiosulfate | cytosol | - | MPST or TST | -
Platelet_r0193: L-Cysteine L-Homocysteine-Lyase (Deaminating) | H2O + L-Cysteine <-> Ammonia + Hydrogen Ion + Pyruvic acid + Hydrogen sulfide | cytosol | - | CTH | -
Platelet_r0027: NADPH:Coa-Glutathione Oxidoreductase | NADP + 2 L-Cysteine <-> Hydrogen Ion + NADPH + L-Cystine | cytosol | 1.8.1.10 | TXNRD2 or TXNRD1 | -
Platelet_SFCYSc: Formation of Sulfocysteine | Hydrogen Ion + Sulfite + L-Cysteine <-> Cysteine-S-sulfate | cytosol | - | - | -
RBC_DKMPPD3: Acireductone Synthase (Homo Sapiens) | H2O + "5-(methylthio)-2,3-Dioxopentyl phosphate" -> Hydrogen Ion + Phosphate + "1,2-Dihydroxy-5-(Methylthio)Pent-1-En-3-One" | cytosol | - | - | -
RBC_DKMPPD2: Acireductone Dixoygenase 1 (Homo Sapiens) | Oxygen + "1,2-Dihydroxy-5-(Methylthio)Pent-1-En-3-One" -> Hydrogen Ion + Formic acid + 2-Oxo-4-methylthiobutanoic acid | cytosol | - | - | -
RBC_UNK3r: " 2-Keto-4-Methylthiobutyrate Transamination, Reversible" | L-Glutamic acid + 2-Oxo-4-methylthiobutanoic acid <-> Oxoglutaric acid + L-Methionine | cytosol | - | - | -
RBC_CYSTA: Cysteine Transaminase | Oxoglutaric acid + L-Cysteine <-> L-Glutamic acid + 3-Mercaptopyruvic acid | cytosol | 2.6.1.1, 2.6.1.3 | GOT1 | -
RBC_r0595: 3-Mercaptopyruvate:Cyanide Sulfurtransferase | Hydrogen Ion + Sulfite + 3-Mercaptopyruvic acid -> Pyruvic acid + Thiosulfate | cytosol | - | MPST or TST | -
RBC_r0193: L-Cysteine L-Homocysteine-Lyase (Deaminating) | H2O + L-Cysteine <-> Ammonia + Hydrogen Ion + Pyruvic acid + Hydrogen sulfide | cytosol | - | CTH | -
RBC_r0027: NADPH:Coa-Glutathione Oxidoreductase | NADP + 2 L-Cysteine <-> Hydrogen Ion + NADPH + L-Cystine | cytosol | 1.8.1.10 | TXNRD2 or TXNRD1 | -
RBC_CYSGLTH: Glutathione:Cystine Oxidoreductase | L-Cystine + 2 Glutathione <-> 2 L-Cysteine + Oxidized glutathione | cytosol | 1.8.4.4 | - | -
RBC_RE1933C: Arylesterase | H2O + Homocysteine Thiolactone <-> Hydrogen Ion + Homocysteine | cytosol | 3.4.22.40 | - | -
RBC_AHC: Adenosylhomocysteinase | H2O + S-Adenosylhomocysteine <-> Adenosine + Homocysteine | cytosol | 3.3.1.1 | - | -
RBC_METS: Methionine Synthase | 5-Methyltetrahydrofolic acid + Homocysteine -> Hydrogen Ion + L-Methionine + Tetrahydrofolic acid | cytosol | 2.1.1.13 | MTR | -
RBC_METAT: Methionine Adenosyltransferase | H2O + ATP + L-Methionine -> Phosphate + S-Adenosylmethionine + Pyrophosphate | cytosol | 2.5.1.6 | MAT1A or (MAT2B and MAT2A) or (MAT2B and MAT2A) | -
RBC_RE2640C: N-Acyl-Aliphatic-L-Amino Acid Amidohydrolase | H2O + N-Acetyl-L-methionine <-> Acetic acid + L-Methionine | cytosol | 3.5.1.14 | ACY1 | -
Agland_RE3009C: RE3009C | Phosphoadenosine phosphosulfate + Reduced Thioredoxin -> 2 Hydrogen Ion + "Adenosine 3',5'-diphosphate" + Sulfite + Oxidized Thioredoxin | cytosol | - | SULT1A3 | -
Agland_SULFOX: Sulfite Oxidase | H2O [cytosol] + Sulfite [cytosol] + 2 Ferricytochrome C [mitochondrion] -> 2 Hydrogen Ion [cytosol] + 2 Ferrocytochrome C [mitochondrion] + Sulfate [cytosol] | several | - | SUOX | -
Monocyte_LHCYSTIN: Formation of Homocystine | 2 Glutathione + L-Homocystine <-> 2 Homocysteine + Oxidized glutathione | cytosol | - | - | -
Monocyte_METS: Methionine Synthase | 5-Methyltetrahydrofolic acid + Homocysteine -> Hydrogen Ion + L-Methionine + Tetrahydrofolic acid | cytosol | 2.1.1.13 | MTR | -
Monocyte_METAT: Methionine Adenosyltransferase | H2O + ATP + L-Methionine -> Phosphate + S-Adenosylmethionine + Pyrophosphate | cytosol | 2.5.1.6 | MAT1A or (MAT2B and MAT2A) or (MAT2B and MAT2A) | -
Monocyte_HMR_3915: Histamine N-Methyltransferase | S-Adenosylmethionine + Tetrahydrofolic acid -> S-Adenosylhomocysteine + 5-Methyltetrahydrofolic acid | cytosol | 2.1.1.8 | HNMT | -
Monocyte_AHC: Adenosylhomocysteinase | H2O + S-Adenosylhomocysteine <-> Adenosine + Homocysteine | cytosol | 3.3.1.1 | - | -
Monocyte_UNK3r: " 2-Keto-4-Methylthiobutyrate Transamination, Reversible" | L-Glutamic acid + 2-Oxo-4-methylthiobutanoic acid <-> Oxoglutaric acid + L-Methionine | cytosol | - | - | -
Monocyte_CYSTA: Cysteine Transaminase | Oxoglutaric acid + L-Cysteine <-> L-Glutamic acid + 3-Mercaptopyruvic acid | cytosol | 2.6.1.1, 2.6.1.3 | GOT1 | -
Monocyte_MCPST: 3-Mercaptopyruvate Sulfurtransferase | 3-Mercaptopyruvic acid + Hydrogen cyanide -> Hydrogen Ion + Pyruvic acid + Thiocyanate | cytosol | 2.8.1.2 | MPST | -
sIEC_3SALATAi: 3-Sulfino-Alanine Transaminase (Irreversible) | Hydrogen Ion + 3-Sulfinoalanine + Oxoglutaric acid -> L-Glutamic acid + 3-Sulfinylpyruvic acid | cytosol | 2.6.1.1 | GOT1 | -
sIEC_3SPYRSP: 3-Sulfinopyruvate Hydrolase (Spotaneous Reaction) | H2O + 3-Sulfinylpyruvic acid -> Hydrogen Ion + Pyruvic acid + Sulfite | cytosol | 3.13.1.- | - | -
sIEC_UNK3r: " 2-Keto-4-Methylthiobutyrate Transamination, Reversible" | L-Glutamic acid + 2-Oxo-4-methylthiobutanoic acid -> Oxoglutaric acid + L-Methionine | cytosol | - | - | -
sIEC_METAT: Methionine Adenosyltransferase | H2O + ATP + L-Methionine -> Phosphate + S-Adenosylmethionine + Pyrophosphate | cytosol | 2.5.1.6 | MAT1A or (MAT2B and MAT2A) or (MAT2B and MAT2A) | -
Colon_3SALATAim: "3-Sulfino-Alanine Transaminase (Irreversible), Mitochondrial" | Hydrogen Ion + Oxoglutaric acid + 3-Sulfinoalanine -> L-Glutamic acid + 3-Sulfinylpyruvic acid | mitochondrion | 2.6.1.1 | GOT2 | -
Colon_3SPYRSPm: "3-Sulfinopyruvate Hydrolase (Spotaneous Reaction), Mitochondrial" | H2O + 3-Sulfinylpyruvic acid -> Hydrogen Ion + Pyruvic acid + Sulfite | mitochondrion | 3.13.1.- | - | -
Colon_r0142: Sulfite:Oxygen Oxidoreductase | H2O + Oxygen + Sulfite -> Hydrogen peroxide + Sulfate | mitochondrion | 1.8.3.1 | SUOX | -
Muscle_3SALATAim: "3-Sulfino-Alanine Transaminase (Irreversible), Mitochondrial" | Hydrogen Ion + Oxoglutaric acid + 3-Sulfinoalanine -> L-Glutamic acid + 3-Sulfinylpyruvic acid | mitochondrion | 2.6.1.1 | GOT2 | -
Muscle_3SPYRSPm: "3-Sulfinopyruvate Hydrolase (Spotaneous Reaction), Mitochondrial" | H2O + 3-Sulfinylpyruvic acid -> Hydrogen Ion + Pyruvic acid + Sulfite | mitochondrion | 3.13.1.- | - | -
Heart_3SALATAim: "3-Sulfino-Alanine Transaminase (Irreversible), Mitochondrial" | Hydrogen Ion + Oxoglutaric acid + 3-Sulfinoalanine -> L-Glutamic acid + 3-Sulfinylpyruvic acid | mitochondrion | 2.6.1.1 | GOT2 | -
Heart_3SPYRSPm: "3-Sulfinopyruvate Hydrolase (Spotaneous Reaction), Mitochondrial" | H2O + 3-Sulfinylpyruvic acid -> Hydrogen Ion + Pyruvic acid + Sulfite | mitochondrion | 3.13.1.- | - | -
Scord_CYSTA: Cysteine Transaminase | Oxoglutaric acid + L-Cysteine <-> L-Glutamic acid + 3-Mercaptopyruvic acid | cytosol | 2.6.1.1, 2.6.1.3 | GOT1 | -
Scord_UNK3r: " 2-Keto-4-Methylthiobutyrate Transamination, Reversible" | L-Glutamic acid + 2-Oxo-4-methylthiobutanoic acid <-> Oxoglutaric acid + L-Methionine | cytosol | - | - | -
Scord_METAT: Methionine Adenosyltransferase | H2O + ATP + L-Methionine -> Phosphate + S-Adenosylmethionine + Pyrophosphate | cytosol | 2.5.1.6 | MAT1A or (MAT2B and MAT2A) or (MAT2B and MAT2A) | -
Scord_HMR_3915: Histamine N-Methyltransferase | S-Adenosylmethionine + Tetrahydrofolic acid -> S-Adenosylhomocysteine + 5-Methyltetrahydrofolic acid | cytosol | 2.1.1.8 | HNMT | -
Scord_METS: Methionine Synthase | 5-Methyltetrahydrofolic acid + Homocysteine -> Hydrogen Ion + L-Methionine + Tetrahydrofolic acid | cytosol | 2.1.1.13 | MTR | -
Scord_AHC: Adenosylhomocysteinase | H2O + S-Adenosylhomocysteine <-> Adenosine + Homocysteine | cytosol | 3.3.1.1 | - | -
Scord_MCPST: 3-Mercaptopyruvate Sulfurtransferase | 3-Mercaptopyruvic acid + Hydrogen cyanide -> Hydrogen Ion + Pyruvic acid + Thiocyanate | cytosol | 2.8.1.2 | MPST | -